One subsystem of 1356.0 (lanl/friendlyNets), a genome-scale metabolic model of Enterococcus sulfureus: 7 reactions and 8 genes.
The model file names no subsystems; reactions are grouped by the subsystem or pathway that their identifiers have in BiGG, VMH, KEGG or MetaCyc, so a group may be only a fragment of its pathway.

1. dTTP:alpha-D-glucose-1-phosphate thymidylyltransferase, EC 2.7.7.24
   Glucose-1-phosphate + TTP → PPi + dTDPglucose  (cytosol)
   Genes: EOT48049.1

2. dTDPglucose 4,6-hydro-lyase, EC 4.2.1.46
   dTDPglucose → H2O + dTDP-4-oxo-6-deoxy-D-glucose  (cytosol)
   Genes: EOT48051.1

3. dTDP-4-dehydro-6-deoxy-D-glucose 3,5-epimerase, EC 5.1.3.13
   dTDP-4-oxo-6-deoxy-D-glucose ⇌ dTDP-4-oxo-L-rhamnose  (cytosol)
   Genes: EOT48050.1

4. dTDP-6-deoxy-L-mannose:NADP+ 4-oxidoreductase, EC 1.1.1.133
   dTDP-rhamnose + NADP ⇌ NADPH + H+ + dTDP-4-oxo-L-rhamnose  (cytosol)
   Genes: EOT48052.1

5. 1D-myo-Inositol 3-phosphate phosphohydrolase, EC 3.1.3.25
   Inositol 3-phosphate + H2O → Phosphate + L-Inositol  (cytosol)
   Genes: EOT47570.1

6. myo-Inositol:NAD+ 2-oxidoreductase, EC 1.1.1.18
   NAD + L-Inositol ⇌ 2-Inosose + NADH + H+  (cytosol)
   Genes: EOT45878.1 or EOT45874.1

7. ATP:D-glucose 6-phosphotransferase, EC 2.7.1.1, 2.7.1.2
   ATP + D-Glucose → ADP + H+ + D-glucose-6-phosphate  (cytosol)
   Genes: EOT47032.1

Genes: EOT48050.1, EOT48051.1, EOT45878.1, EOT45874.1, EOT48049.1, EOT47570.1, EOT47032.1, EOT48052.1

Subsystem: Streptomycin biosynthesis